AGORA2 Staphylococcus aureus subsp aureus 21209: Beta-alanine metabolism
Organism: Staphylococcus aureus subsp aureus 21209
4 reactions and 3 genes.

reaction | equation | compartment | EC | gene rule | PMID
ABUTD: Aminobutyraldehyde Dehydrogenase | 4-Aminobutanal + H2O + NAD+ → 4-Aminobutanoate + 2 H+ + NADH | cytosol | 1.2.1.-, 1.2.1.19, 1.2.1.3 | SA21209_RS15725 or SA21209_RS16370 | -
ABUTR: 4-Aminobutyraldehyde:nad[c]+ oxidoreductase | 4-Aminobutanal + H2O + NADP+ ⇌ 4-Aminobutanoate + 2 H+ + NADPH | cytosol | 1.2.1.3 | SA21209_RS15725 or SA21209_RS16370 | -
ASP1DC: Aspartate 1-Decarboxylase | L-aspartate + H+ → beta-alanine + CO2 | cytosol | 4.1.1.11, 4.1.1.15 | 904735.3.1864.peg | -
BAMPPALDOX: Beta-Aminopropion Aldehyde:NAD+ Oxidoreductase | beta-Aminopropion aldehyde + H2O + NAD+ → beta-alanine + 2 H+ + NADH | cytosol | - | SA21209_RS15725 or SA21209_RS16370 | -